One subsystem of 1247414.3 (emmamglass/Bacterial_Pathogens_GENRE_Database), a genome-scale metabolic model of Neisseria gonorrhoeae NG-k51.05: 7 reactions and 1 gene.
The model file names no subsystems; reactions are grouped by the subsystem or pathway that their identifiers have in BiGG, VMH, KEGG or MetaCyc, so a group may be only a fragment of its pathway.
Identifiers like dex:HWD60_13890 are KEGG genes, often of other species, which seem to stand in for this genome's matching genes.

reaction | equation | compartment | EC | gene rule | PMID
Enoyl-Coa Hydratase (C8:0) | (S)-Hydroxyoctanoyl-CoA ⇌ H2O + (2E)-Octenoyl-CoA | cytosol | 4.2.1.17, 4.2.1.74 | dex:HWD60_13890 | -
Enoyl-Coa Hydratase (C6:0) | (S)-Hydroxyhexanoyl-CoA ⇌ H2O + (2E)-Hexenoyl-CoA | cytosol | 4.2.1.-, 4.2.1.17, 4.2.1.74 | dex:HWD60_13890 | -
Enoyl-Coa Hydratase (C14:0) | (S)-3-Hydroxytetradecanoyl-CoA ⇌ H2O + (2E)-Tetradecenoyl-CoA | cytosol | 4.2.1.17, 4.2.1.74 | dex:HWD60_13890 | -
Enoyl-Coa Hydratase (C12:0) | (S)-3-Hydroxydodecanoyl-CoA ⇌ H2O + (2E)-Dodecenoyl-CoA | cytosol | 4.2.1.17, 4.2.1.74 | dex:HWD60_13890 | -
Enoyl-Coa Hydratase (C10:0) | (S)-Hydroxydecanoyl-CoA ⇌ H2O + (2E)-Decenoyl-CoA | cytosol | 4.2.1.17, 4.2.1.74 | dex:HWD60_13890 | -
(3S)-3-Hydroxyacyl-CoA hydro-lyase | (S)-3-Hydroxyacyl-CoA ⇌ trans-2-Enoyl-CoA + H2O | cytosol | 4.2.1.-, 4.2.1.134, 4.2.1.17 | dex:HWD60_13890 | -
Enoyl-Coa Hydratase (C16:0) | (S)-3-Hydroxyhexadecanoyl-CoA ⇌ H2O + (2E)-Hexadecenoyl-CoA | cytosol | 4.2.1.17, 4.2.1.74 | dex:HWD60_13890 | -

Subsystem: Fatty acid elongation